Carbon fixation in photosynthetic organisms - Chromobacterium sp. Rain0013
KEGG pathway chru00710
Organism: Chromobacterium sp. Rain0013 (Prokaryotes > Bacteria > Betaproteobacteria > Chromobacterium)
Genes are placed on KEGG's reference pathway by orthology. The organism may not use every step.
Only part of this genome's gene assignments is listed here.
Class: Metabolism > Energy metabolism

[Reactions]
- 3-Phospho-D-glycerate => 3-Phospho-D-glyceroyl phosphate. ATP + 3-Phospho-D-glycerate <=> ADP + 3-Phospho-D-glyceroyl phosphate (R01512, EC 2.7.2.3). Catalysed by phosphoglycerate kinase: pgk (DXT74_03505).
- 3-Phospho-D-glyceroyl phosphate => D-Glyceraldehyde 3-phosphate. D-Glyceraldehyde 3-phosphate + Orthophosphate + NAD+ <=> 3-Phospho-D-glyceroyl phosphate + NADH + H+ (R01061, EC 1.2.1.12). Catalysed by glyceraldehyde 3-phosphate dehydrogenase (phosphorylating): gap (DXT74_03495), gap (DXT74_04585).
- D-Erythrose 4-phosphate + D-Fructose 6-phosphate => Sedoheptulose 7-phosphate + D-Glyceraldehyde 3-phosphate. Sedoheptulose 7-phosphate + D-Glyceraldehyde 3-phosphate <=> D-Erythrose 4-phosphate + D-Fructose 6-phosphate (R08575, EC 2.2.1.2). Catalysed by transaldolase: tal (DXT74_04605).
